One subsystem of AGORA2 Bacteroides vulgatus ERR2230134, a genome-scale metabolic model of Bacteroides vulgatus ERR2230134, version 2.01: 5 reactions and 5 genes.

1. Glycolaldehyde dehydrogenase, EC 1.2.1.21
   glycolaldehyde + H2O + NAD+ <-> glycolate + 2 H+ + NADH  (cytosol)
   Genes: ERR2230134.contigs.RAST.CDS.4475

2. Glycolate dehydrogenase (NAD), EC 1.1.1.26
   glyoxylate + H+ + NADH -> glycolate + NAD+  (cytosol)
   Genes: (ERR2230134.contigs.RAST.CDS.1260 or ERR2230134.contigs.RAST.CDS.522) and (ERR2230134.contigs.RAST.CDS.522 or ERR2230134.contigs.RAST.CDS.1260)

3. Glycolate Dehydrogenase (NADP), EC 1.1.1.79
   glyoxylate + H+ + NADPH -> glycolate + NADP+  (cytosol)
   Genes: (ERR2230134.contigs.RAST.CDS.1260 or ERR2230134.contigs.RAST.CDS.522) and (ERR2230134.contigs.RAST.CDS.1260 or ERR2230134.contigs.RAST.CDS.522)

4. lacaldehyde reductase (S-propane-1,2-diol forming), EC 1.1.1.77
   H+ + (S)-lactaldehyde + NADH <-> (S)-propane-1,2-diol + NAD+  (cytosol)
   Genes: ERR2230134.contigs.RAST.CDS.2460

5. Phosphoglycolate Phosphatase, EC 3.1.3.18
   2-phosphonatoglycolate(3-) + H2O -> glycolate + phosphate  (cytosol)
   Genes: ERR2230134.contigs.RAST.CDS.1414

Genes: ERR2230134.contigs.RAST.CDS.4475, ERR2230134.contigs.RAST.CDS.1260, ERR2230134.contigs.RAST.CDS.522, ERR2230134.contigs.RAST.CDS.2460, ERR2230134.contigs.RAST.CDS.1414

Subsystem: Glyoxylate and dicarboxylate metabolism